Methionine and cysteine metabolism in Enterococcus faecalis T19
Subsystem of AGORA2 Enterococcus faecalis T19, a genome-scale metabolic model of Enterococcus faecalis T19, version 2.01. It holds 12 reactions and 17 genes.

1. S-adenosylhomocysteine nucleosidase reversible, EC 3.2.2.9
   S-Adenosyl-L-homocysteine + H2O ⇌ Adenine + S-Ribosyl-L-homocysteine  (cytosol)
   Genes: WO7_RS15605 and WO7_RS15605

2. S-ribosylhomocysteine cleavage enzyme, EC 4.4.1.21
   S-Ribosyl-L-homocysteine → 4,5-dihydroxy-2,3-pentanedione + L-homocysteine  (cytosol)
   Genes: WO7_RS09390

3. Cystathionine Beta-Synthase, EC 4.2.1.22
   L-homocysteine + L-serine → L-cystathionine + H2O  (cytosol)
   Genes: 1169300.3.1458_5.peg or 1169300.3.269_8.peg

4. Cystathionine G-Lyase, EC 4.4.1.1
   L-cystathionine + H2O → 2-Oxobutanoate + L-cysteine + Ammonium  (cytosol)
   Genes: WO7_RS05125

5. Cysteine Desulfhydrase, EC 4.4.1.1
   L-cysteine + H2O → Hydrogen sulfide + Ammonium + Pyruvate  (cytosol)
   Genes: WO7_RS05125 or (WO7_RS16725 or WO7_RS18675)

6. cysteine synthase, EC 2.5.1.47
   O-Acetyl-L-serine + Hydrogen sulfide → Acetate + L-cysteine + H+  (cytosol)
   Genes: 1169300.3.1458_5.peg or 1169300.3.269_8.peg

7. cysteine synthase (Thiosulfate), EC 2.5.1.47
   O-Acetyl-L-serine + Reduced thioredoxin + thiosulfate(2-) ⇌ Acetate + L-cysteine + H+ + Sulfite + Oxidized thioredoxin  (cytosol)
   Genes: WO7_RS11040

8. L-methionine-S-oxide reductase, reversible, EC 1.8.4.13, 1.8.4.14
   L-Methionine Sulfoxide + Reduced thioredoxin ⇌ H2O + L-methionine + Oxidized thioredoxin  (cytosol)
   Genes: WO7_RS11480

9. Methionine Adenosyltransferase, EC 2.5.1.6
   ATP + H2O + L-methionine → S-Adenosyl-L-methionine + phosphate + Diphosphate  (cytosol)
   Genes: WO7_RS07430

10. cystathionine b-lyase, EC 4.4.1.8
   L-cystathionine + H2O → L-homocysteine + Ammonium + Pyruvate  (cytosol)
   Genes: 1169300.3.2582_18.peg

11. Serine acetyltransferase (EC 2.3.1.30)
   Acetyl-CoA + L-serine → O-Acetyl-L-serine + CoA  (cytosol)
   Genes: 1169300.3.1089_3.peg or 1169300.3.83_1.peg

12. L-Serine Ammonia-Lyase Ec:4.3.1.17
   L-serine → Ammonium + Pyruvate  (cytosol)
   Genes: (WO7_RS15725 or WO7_RS04340) and (WO7_RS04335 or WO7_RS15720)